Lactobacillus reuteri ATCC 53608 (Tjmoutinho/Lactobacillus), a genome-scale metabolic model of Limosilactobacillus reuteri subsp. suis: subsystems with one or two reactions
The model file names no subsystems; reactions are grouped by the subsystem or pathway that their identifiers have in BiGG, VMH, KEGG or MetaCyc, so a group may be only a fragment of its pathway.

1. S-ribosylhomocysteine lyase, EC 4.4.1.21
   S-Ribosylhomocysteine => Homocysteine + 4-5-dihydroxy-2-3-pentanedione  (cytosol)
   Genes: 927703_._3_._peg_._736
Subsystem: S-adenosyl-L-methionine cycle I

1. acetyl-CoA:oxaloacetate C-acetyltransferase [(pro-S)-carboxymethyl-forming, ADP-phosphorylating], EC 2.3.3.8
   ATP + CoA + Citrate <=> ADP + Phosphate + Acetyl-CoA + Oxaloacetate  (cytosol)
   Genes: 927703_._3_._peg_._38 or 927703_._3_._peg_._524 or 927703_._3_._peg_._530
2. (S)-malate hydro-lyase (fumarate-forming), EC 4.2.1.2
   L-Malate <=> H2O + Fumarate  (cytosol)
   Genes: 927703_._3_._peg_._688
Subsystem: Citrate cycle (TCA cycle)

1. 2-Hydroxy-6-oxo-octa-2,4-dienoate acylhydrolase, EC 3.7.1.-
   H2O + 2-Hydroxy-6-oxo-octa-2,4-dienoate <=> H+ + Propionate + Oxopent-4-enoate  (cytosol)
   Genes: 927703_._3_._peg_._839
Subsystem: Ethylbenzene degradation

1. diphosphate phosphohydrolase, EC 3.6.1.1
   H2O + PPi => 2 Phosphate + H+  (cytosol)
   Genes: 927703_._3_._peg_._180
Subsystem: (aminomethyl)phosphonate degradation

1. D-erythrose 4-phosphate:NAD+ oxidoreductase, EC 1.2.1.72
   H2O + NAD + D-Erythrose4-phosphate => NADH + 2 H+ + 4-Phosphoerythronate  (cytosol)
   Genes: 927703_._3_._peg_._1669
2. Pyridoxal 5-phosphate synthase
   L-Glutamine + Glyceraldehyde3-phosphate + D-Ribulose5-phosphate => 3 H2O + Phosphate + Pyridoxal phosphate + L-Glutamate + H+  (cytosol)
Subsystem: Vitamin B6 metabolism

1. (1S,2R)-1-C-(indol-3-yl)glycerol 3-phosphate D-glyceraldehyde-3-phosphate-lyase, EC 4.1.2.8, 4.2.1.20
   Indoleglycerol phosphate <=> Glyceraldehyde3-phosphate + indol  (cytosol)
   Genes: 927703_._3_._peg_._825
2. L-serine hydro-lyase (adding indole; L-tryptophan-forming), EC 4.2.1.122, 4.2.1.20
   L-Serine + indol => H2O + L-Tryptophan  (cytosol)
   Genes: 927703_._3_._peg_._825
Subsystem: Phenylalanine, tyrosine and tryptophan biosynthesis

1. CTP:ethanolamine-phosphate cytidylyltransferase, EC 2.7.7.14
   CTP + Ciliatine <=> PPi + H+ + CMPciliatine  (cytosol)
   Genes: 927703_._3_._peg_._1240
Subsystem: Phosphonate and phosphinate metabolism

1. galactarate hydro-lyase (5-dehydro-4-deoxy-D-glucarate-forming), EC 4.2.1.42
   D-Mucic acid => H2O + 5-Dehydro-4-deoxy-D-glucarate  (cytosol)
   Genes: 927703_._3_._peg_._1904
2. rxn07493, EC 2.7.7.-, 2.7.7.69
   Phosphate + H+ + GDP-L-galactose <=> GDP + L-Galactose 1-phosphate  (cytosol)
   Genes: 927703_._3_._peg_._198
Subsystem: Ascorbate and aldarate metabolism

1. ATP:acetate phosphotransferase, EC 2.7.2.1, 2.7.2.15
   ATP + Acetate <=> ADP + Acetylphosphate  (cytosol)
   Genes: 927703_._3_._peg_._1492 or 927703_._3_._peg_._856
2. acetyl-CoA:phosphate acetyltransferase, EC 2.3.1.8
   Phosphate + Acetyl-CoA <=> CoA + Acetylphosphate  (cytosol)
   Genes: 927703_._3_._peg_._1657
Subsystem: Taurine and hypotaurine metabolism

1. N-(D-1-carboxyethyl)-beta-alanine:NAD+ oxidoreductase (beta-alanine-forming), EC 1.5.1.26
   H2O + NAD + beta-Alanopine <=> NADH + Pyruvate + H+ + beta-Alanine  (cytosol)
   Genes: 927703_._3_._peg_._195
Subsystem: pyruvate fermentation to opines

1. L-Citrulline N5-carbamoyldihydrolase, EC 3.5.1.20
   H2O + 2 H+ + Citrulline <=> CO2 + NH3 + Ornithine  (cytosol)
   Genes: 927703_._3_._peg_._235
Subsystem: L-proline biosynthesis II (from arginine)

1. rxn07312, EC 2.1.1.41
   S-Adenosyl-L-methionine + Cycloartenol <=> S-Adenosyl-homocysteine + H+ + 24-Methylenecycloartanol  (cytosol)
   Genes: 927703_._3_._peg_._196
2. S-Adenosyl-L-methionine:zymosterol C-methyltransferase, EC 2.1.1.41
   S-Adenosyl-L-methionine + Zymosterol <=> S-Adenosyl-homocysteine + H+ + Fecosterol  (cytosol)
   Genes: 927703_._3_._peg_._196
Subsystem: Steroid biosynthesis

1. sucrose:sucrose 1'-beta-D-fructosyltransferase, EC 2.4.1.99
   2 Sucrose <=> D-Glucose + 1F-beta-D-Fructosylsucrose  (cytosol)
   Genes: 927703_._3_._peg_._1471 or 927703_._3_._peg_._582
Subsystem: fructan biosynthesis

1. glycerol transport in/out via diffusion reversible
   Glycerol [cytosol] <=> Glycerol [extracellular]
   Genes: 927703_._3_._peg_._875
Subsystem: glycerol degradation I

1. ATP:3'-dephospho-CoA 5-triphosphoribosyltransferase, EC 2.4.2.52, 2.7.8.25
   ATP + Dephospho-CoA <=> Adenine + 2'-(5''-triphosphoribosyl)-3'-dephospho-CoA  (cytosol)
   Genes: 927703_._3_._peg_._1593
Subsystem: citrate lyase activation

1. rxn03762, EC 2.5.1.66
   L-Arginine + Glyceraldehyde3-phosphate <=> Phosphate + H+ + L-N2-(2-Carboxyethyl)arginine  (cytosol)
   Genes: 927703_._3_._peg_._1580 or 927703_._3_._peg_._462
Subsystem: Clavulanic acid biosynthesis

1. Sedoheptulose 1,7-bisphosphate D-glyceraldehyde-3-phosphate-lyase, EC 4.1.2.-, 4.1.2.13
   Sedoheptulose 1,7-bisphosphate <=> Glycerone-phosphate + D-Erythrose4-phosphate  (cytosol)
   Genes: 927703_._3_._peg_._470
2. D-fructose-6-phosphate D-erythrose-4-phosphate-lyase (adding phosphate; acetyl-phosphate-forming), EC 4.1.2.22
   Phosphate + D-fructose-6-phosphate => H2O + Acetylphosphate + D-Erythrose4-phosphate  (cytosol)
   Genes: 927703_._3_._peg_._804
Subsystem: Carbon fixation in photosynthetic organisms

1. Acylamide aminohydrolase, EC 3.5.1.4
   H2O + Benzamide => NH3 + Benzoate  (cytosol)
   Genes: 927703_._3_._peg_._1712
2. rxn07622, EC 3.7.1.-
   H2O + Dihydrophloroglucinol <=> H+ + 3-Hydroxy-5-oxohexanoate  (cytosol)
   Genes: 927703_._3_._peg_._839
Subsystem: Aminobenzoate degradation

1. (S)-3-Hydroxybutanoyl-CoA:NADP+ oxidoreductase, EC 1.1.1.157, 1.1.1.36
   NADP + 3-Hydroxybutanoyl-CoA <=> NADPH + 2 H+ + Acetoacetyl-CoA  (cytosol)
   Genes: 927703_._3_._peg_._1389
Subsystem: acetyl-CoA fermentation to butanoate II

1. acetyl-CoA:acetoacetyl-CoA C-acetyltransferase (thioester-hydrolysing, carboxymethyl-forming), EC 2.3.3.10, 4.1.3.5
   H2O + Acetyl-CoA + Acetoacetyl-CoA => CoA + H+ + HMG-CoA  (cytosol)
   Genes: 927703_._3_._peg_._283
Subsystem: Synthesis and degradation of ketone bodies

1. D-glucose transport in via proton symport
   D-Glucose [extracellular] + H+ [extracellular] <=> D-Glucose [cytosol] + H+ [cytosol]
   Genes: 927703_._3_._peg_._1649
Subsystem: 1,3-propanediol biosynthesis (engineered)

1. rxn07261, EC 2.7.8.1
   CMP + 2 H+ + Plasmenylethanolamine <=> CDPethanolamine + 1-Alkenyl-2-acylglycerol  (cytosol)
   Genes: 927703_._3_._peg_._359
2. CDPethanolamine:1-alkyl-2-acylglycerol ethanolaminephosphotransferase, EC 2.7.8.1
   CDPethanolamine + 1-Alkyl-2-acylglycerol <=> CMP + 2 H+ + 1-Alkyl-2-acylglycerophosphoethanolamine  (cytosol)
   Genes: 927703_._3_._peg_._359
Subsystem: Ether lipid metabolism

1. ATP:lipoate adenylyltransferase, EC 2.7.7.63
   ATP + Lipoate <=> PPi + Lipoyl-AMP  (cytosol)
   Genes: 927703_._3_._peg_._797
Subsystem: Lipoic acid metabolism

1. S-Adenosyl-L-methionine:tyramine N-methyltransferase, EC 2.1.1.27
   S-Adenosyl-L-methionine + Tyramine <=> S-Adenosyl-homocysteine + H+ + N-Methyltyramine  (cytosol)
   Genes: 927703_._3_._peg_._842
2. 3,4-Dihydroxyphenylethyleneglycol:NAD+ oxidoreductase, EC 1.1.1.1
   NAD + 3,4-Dihydroxyphenylethyleneglycol <=> NADH + H+ + 3,4-Dihydroxymandelaldehyde  (cytosol)
   Genes: 927703_._3_._peg_._1737 or 927703_._3_._peg_._653 or 927703_._3_._peg_._692
Subsystem: Tyrosine metabolism

1. UDP galactose:undecaprenyl-phosphate galactose phosphotransferase, EC 2.7.8.6
   UDP-galactose + Undecaprenylphosphate <=> UMP + alpha-D-Galactosyl-diphosphoundecaprenol  (cytosol)
   Genes: 927703_._3_._peg_._541
Subsystem: succinoglycan biosynthesis

1. rxn06905, EC 3.7.1.-
   H2O + 6-Oxo-2-hydroxy-7-(4'-chlorophenyl)-3,8,8-trichloroocta-2E,4E,7E- trienoate <=> H+ + 2-(4'-Chlorophenyl)-3,3-dichloropropenoate + 2-Hydroxy-3-chloropenta-2,4-dienoate  (cytosol)
   Genes: 927703_._3_._peg_._839
Subsystem: DDT degradation

1. GTP 7,8-8,9-dihydrolase, EC 3.5.4.16
   H2O + GTP => Formate + H+ + 7,8-Dihydroneopterin 3'-triphosphate  (cytosol)
   Genes: 927703_._3_._peg_._1285
2. 1,4-dihydroxy-2-naphthoate octaprenyltransferase, EC 2.5.1.74
   1-4-Dihydroxy-2-naphthoate + Farnesylfarnesylgeraniol => CO2 + PPi + 2-Demethylmenaquinol 8  (cytosol)
Subsystem: superpathway of chorismate metabolism

1. trans-3-Chloro-2-propene-1-ol:NAD+ oxidoreductase, EC 1.1.1.1
   NAD + trans-3-Chloro-2-propene-1-ol <=> NADH + H+ + 3-Chloroallyl aldehyde  (cytosol)
   Genes: 927703_._3_._peg_._1737 or 927703_._3_._peg_._653 or 927703_._3_._peg_._692
2. cis-3-Chloro-2-propene-1-ol:NAD+ oxidoreductase, EC 1.1.1.1
   NAD + cis-3-Chloro-2-propene-1-ol <=> NADH + H+ + cis-3-Chloroallyl aldehyde  (cytosol)
   Genes: 927703_._3_._peg_._1737 or 927703_._3_._peg_._653 or 927703_._3_._peg_._692
Subsystem: Chloroalkane and chloroalkene degradation

1. S-Adenosyl-L-methionine:5,7,4'-trihydroxyflavone 4'-O-methyltransferase, EC 2.1.1.75
   S-Adenosyl-L-methionine + Apigenin <=> S-Adenosyl-homocysteine + H+ + Acacetin  (cytosol)
   Genes: 927703_._3_._peg_._1361
Subsystem: Flavone and flavonol biosynthesis

1. Farnesyl diphosphate:Isopentenyl diphosphate farnesyl cistransferase, EC 2.5.1.-
   Isopentenyldiphosphate + Farnesyldiphosphate => PPi + H+ + trans,trans,cis-Geranylgeranyl diphosphate  (cytosol)
   Genes: 927703_._3_._peg_._271
Subsystem: rubber biosynthesis

1. beta-alanyl-CoA ammonia-lyase (acryloyl-CoA-forming), EC 4.3.1.6
   beta-Alanyl-CoA <=> NH3 + Acrylyl-CoA  (cytosol)
   Genes: 927703_._3_._peg_._232
Subsystem: beta-Alanine metabolism

1. nitrite:NADP+ oxidoreductase, EC 1.7.1.2, 1.7.1.3
   H2O + NADP + Nitrite <=> NADPH + H+ + Nitrate  (cytosol)
   Genes: 927703_._3_._peg_._1063
Subsystem: Nitrogen metabolism

1. dimethylallyl-diphosphate:leachianone-G 2''-dimethylallyltransferase, EC 2.5.1.71
   DMAPP + Leachianone G <=> PPi + H+ + Sophoraflavanone G  (cytosol)
   Genes: 927703_._3_._peg_._1208
Subsystem: sophoraflavanone G biosynthesis

1. rxn11040, EC 1.1.1.343, 1.1.1.44
   NAD + 6-Phospho-D-gluconate <=> NADH + CO2 + D-Ribulose5-phosphate  (cytosol)
   Genes: 927703_._3_._peg_._889
Subsystem: heterolactic fermentation

1. F(1)-ATPase, EC 3.6.3.14, 7.1.2.2
   ADP [cytosol] + Phosphate [cytosol] + 4 H+ [extracellular] <=> H2O [cytosol] + ATP [cytosol] + 3 H+ [cytosol]
   Genes: 927703_._3_._peg_._1582 and 927703_._3_._peg_._1583 and 927703_._3_._peg_._1584 and 927703_._3_._peg_._1585
Subsystem: ATP biosynthesis

1. S-adenosyl-L-methionine:uroporphyrinogen-III C-methyltransferase, EC 2.1.1.107
   S-Adenosyl-L-methionine + UroporphyrinogenIII <=> S-Adenosyl-homocysteine + H+ + Precorrin 1  (cytosol)
   Genes: 927703_._3_._peg_._836
2. S-adenosyl-L-methionine:precorrin-1 C-methyltransferase, EC 2.1.1.107
   S-Adenosyl-L-methionine + Precorrin 1 <=> S-Adenosyl-homocysteine + Precorrin 2  (cytosol)
   Genes: 927703_._3_._peg_._836
Subsystem: adenosylcobalamin biosynthesis II (aerobic)

1. alanine racemase, EC 5.1.1.1
   L-Alanine <=> D-Alanine  (cytosol)
   Genes: 927703_._3_._peg_._486 or 927703_._3_._peg_._1473
2. D-AlanineD-Alanine ligase (ADP-forming), EC 6.3.2.4
   ATP + 2 D-Alanine => ADP + Phosphate + H+ + Ala-Ala  (cytosol)
Subsystem: D-Alanine metabolism

1. 2-Hydroxy-6-oxo-(2'-aminophenyl)-hexa-2,4-dienoate benzoylhydrolase, EC 3.7.1.-, 3.7.1.13
   H2O + 2-Hydroxy-6-oxo-(2'-aminophenyl)-hexa-2,4-dienoate <=> H+ + Anthranilate + Oxopent-4-enoate  (cytosol)
   Genes: 927703_._3_._peg_._839
Subsystem: Dioxin degradation

1. CTP:3-deoxy-D-manno-octulosonate cytidylyltransferase, EC 2.7.7.38
   CTP + KDO => PPi + H+ + CMP-KDO  (cytosol)
   Genes: 927703_._3_._peg_._270
Subsystem: Lipopolysaccharide biosynthesis

1. D-lactate dehydrogenase, EC 1.1.-.-, 1.1.2.4, 1.1.5.-
   D-Lactate + Ubiquinone-8 => Pyruvate + Ubiquinol-8  (cytosol)
   Genes: 927703_._3_._peg_._1088 or 927703_._3_._peg_._1089 or 927703_._3_._peg_._276 or 927703_._3_._peg_._754 or 927703_._3_._peg_._812
Subsystem: superpathway of methylglyoxal degradation

1. dihydronicotinamide adenine dinucleotide-coenzyme Q reductase, EC 1.6.5.2, 1.6.5.3, 1.6.5.9
   NADH + H+ + Ubiquinone-8 => NAD + Ubiquinol-8  (cytosol)
   Genes: 927703_._3_._peg_._1543
Subsystem: aerobic respiration I (cytochrome c)

1. 2'-hydroxybiphenyl-2-sulfinate sulfohydrolase, EC 3.13.1.3
   H2O + 2'-Hydroxybiphenyl-2-sulfinate <=> Sulfite + 2-Biphenylol  (cytosol)
   Genes: 927703_._3_._peg_._1051
Subsystem: dibenzothiophene desulfurization

1. (3S)-3-Hydroxyacyl-CoA:NAD+ oxidoreductase, EC 1.1.1.35
   NAD + (Hydroxymethylphenyl)succinyl-CoA <=> NADH + H+ + Benzoylsuccinyl-CoA  (cytosol)
   Genes: 927703_._3_._peg_._1389
Subsystem: Toluene degradation

1. violaxanthin-neoxanthin isomerase (epoxide-opening), EC 5.3.99.9
   Violaxanthin <=> Neoxanthin  (cytosol)
   Genes: 927703_._3_._peg_._1344 or 927703_._3_._peg_._1465
2. violaxanthin-neoxanthin isomerase (epoxide-opening), EC 5.3.99.9
   9'-cis-Neoxanthin <=> 9-cis-Violaxanthin  (cytosol)
   Genes: 927703_._3_._peg_._1344 or 927703_._3_._peg_._1465
Subsystem: Carotenoid biosynthesis

1. (Z)-phenylacetaldehyde-oxime hydro-lyase, EC 4.99.1.7
   (Z)-Phenylacetaldehyde oxime <=> H2O + Benzyl cyanide  (cytosol)
   Genes: 927703_._3_._peg_._486
Subsystem: Cyanoamino acid metabolism

1. Trichloroethanol:NAD+ oxidoreductase, EC 1.1.1.1
   NADH + H+ + Chloral hydrate <=> H2O + NAD + Trichloroethanol  (cytosol)
   Genes: 927703_._3_._peg_._1737 or 927703_._3_._peg_._653 or 927703_._3_._peg_._692
Subsystem: Metabolism of xenobiotics by cytochrome P450

1. CMP-N-acetylneuraminate:alpha-N-acetylneuraminyl-2,3-beta-D-galactoside alpha-2,8-N-acetylneuraminyltransferase, EC 2.4.99.8
   CMP-N-acetylneuraminate + GM3 <=> CMP + H+ + GD3  (cytosol)
   Genes: 927703_._3_._peg_._1184
Subsystem: Glycosphingolipid biosynthesis - ganglio series

1. S-methylmethionine homocysteine transmethylase, EC 2.1.1.10
   Homocysteine + S-Methyl-L-methionine <=> 2 L-Methionine + H+  (cytosol)
   Genes: 927703_._3_._peg_._1903
Subsystem: L-methionine salvage from L-homocysteine

1. 2-Isopentenyl-diphosphate:ATP delta2-isopentenyltransferase, EC 2.5.1.-, 2.5.1.112
   ATP + DMAPP <=> PPi + H+ + Isopentenyl-ATP  (cytosol)
   Genes: 927703_._3_._peg_._1282
2. 2-Isopentenyl-diphosphate:ADP delta2-isopentenyltransferase, EC 2.5.1.-, 2.5.1.112
   ADP + DMAPP <=> PPi + H+ + Isopentenyl-ADP  (cytosol)
   Genes: 927703_._3_._peg_._1282
Subsystem: Zeatin biosynthesis

1. rxn04658, EC 1.2.1.-
   NADPH + H+ + N2-Acetyl-L-aminoadipyl-delta-phosphate => NADP + Phosphate + N2-Acetyl-L-aminoadipate semialdehyde  (cytosol)
   Genes: 927703_._3_._peg_._328
Subsystem: L-lysine biosynthesis V

1. 5-fluorouridine monophosphate:diphosphate phospho-alpha-D-ribosyl-transferase, EC 2.4.2.10
   PRPP + 5-FU <=> PPi + 5-Fluorouridine monophosphate  (cytosol)
   Genes: 927703_._3_._peg_._1349
2. 5'-deoxy-5-fluorocytidine aminohydrolase, EC 3.5.4.5
   H2O + H+ + 5'-Deoxy-5-fluorocytidine <=> NH3 + Doxifluridine  (cytosol)
   Genes: 927703_._3_._peg_._1187
Subsystem: Drug metabolism - other enzymes

1. AMID5, EC 3.5.1.4
   H2O + Acrylamide => NH3 + Acrylate  (cytosol)
   Genes: 927703_._3_._peg_._1712
Subsystem: Styrene degradation

1. methyloxaloacetate carboxy-lyase (2-oxobutanoate-forming), EC 4.1.1.3
   CO2 + 2-Oxobutyrate <=> H+ + Methyloxaloacetate  (cytosol)
   Genes: 927703_._3_._peg_._114
Subsystem: C5-Branched dibasic acid metabolism

1. ATP:Sedoheptulose 7-phosphate 1-phosphotransferase, EC 2.7.1.11
   ATP + Sedoheptulose7-phosphate <=> ADP + H+ + Sedoheptulose 1,7-bisphosphate  (cytosol)
   Genes: 927703_._3_._peg_._1295 or 927703_._3_._peg_._1833 or 927703_._3_._peg_._656
Subsystem: sedoheptulose bisphosphate bypass

1. D-glucose-6-phosphate:NADP+ 1-oxidoreductase, EC 1.1.1.363, 1.1.1.49
   NADP + D-glucose-6-phosphate <=> NADPH + H+ + 6-phospho-D-glucono-1-5-lactone  (cytosol)
   Genes: 927703_._3_._peg_._888
Subsystem: pentose phosphate pathway (oxidative branch) I

1. D-Arabinonate hydro-lyase, EC 4.2.1.5
   D-Arabinonate <=> H2O + 2-Dehydro-3-deoxy-D-xylonate  (cytosol)
   Genes: 927703_._3_._peg_._718
Subsystem: superpathway of pentose and pentitol degradation

1. UDP-N-acetyl-D-glucosamine:undecaprenyl-phosphate N-acetyl-D-glucosamine phosphotransferase, EC 2.7.8.33
   UDP-N-acetylglucosamine + Undecaprenylphosphate => UMP + Undecaprenyl diphospho N-acetyl-glucosamine  (cytosol)
Subsystem: enterobacterial common antigen biosynthesis

1. UDP-N-acetyl-D-mannosamine:N-acetyl-beta-D-glucosaminyldiphosphoundecaprenol beta-1,4-N-acetylmannosaminyltransferase, EC 2.4.1.187
   UDP-N-acetyl-D-mannosamine + Undecaprenyl diphospho N-acetyl-glucosamine => UDP + N-Acetyl-beta-D-mannosaminyl-1,4-N-acetyl-D- glucosaminyldiphosphoundecaprenol  (cytosol)
Subsystem: poly(ribitol phosphate) wall teichoic acid biosynthesis I (B. subtilis)

1. (S)-3-methyl-2-oxopentanoate:NAD+ 2-oxidoreductase (CoA-methylbutanoylating), EC 1.2.1.-, 1.2.1.25
   NAD + CoA + 3MOP => NADH + CO2 + 2-Methylbutyryl-CoA  (cytosol)
Subsystem: L-isoleucine degradation I